One subsystem of EcuniculiEC3 (maureencarey/paradigm), a genome-scale metabolic model of an organism or community that the file does not name: 3 reactions and 2 genes.
The model file names no subsystems; reactions are grouped by the subsystem or pathway that their identifiers have in BiGG, VMH, KEGG or MetaCyc, so a group may be only a fragment of its pathway.

- H+ + Methylglyoxal + NADPH -> L-Lactaldehyde + NADP+ in the cytosol. L-Lactaldehyde:NADP+ 1-oxidoreductase (EC 1.2.1.49, 1.1.1.283), encoded by AEWR_010810-t26_1-p1.
- H2O + (R)-S-Lactoylglutathione -> Reduced glutathione + H+ + D-Lactate in the cytosol. Hydroxyacylglutathione hydrolase (EC 3.1.2.6), encoded by AEWR_020540-t26_1-p1.
- H+ + Methylglyoxal + NADPH -> Acetol cytosol + NADP+ in the cytosol. Aldose reductase (methylglyoxal) (EC 1.1.1.-), encoded by AEWR_010810-t26_1-p1.

Subsystem: Methylglyoxal Metabolism